A KEGG organism pathway
Organism: Bacillus velezensis UCMB5036 (Prokaryotes > Bacteria > Bacilli > Bacillus)
Genes are placed on KEGG's reference pathway by orthology. The organism may not use every step.

[Interactions and regulation (reference wiring, genes placed by orthology)]
- Key: -> activation, -| inhibition, => induced expression, =| repressed expression, --- binding, -+- dissociation, ..> indirect effect, -/- lost interaction, ... state change.
- penP -| beta-Lactam antibiotics
- beta-Lactam antibiotics -| ponA; pbpF; bmrA
- beta-Lactam antibiotics -> oppA group (oppA, oppB, oppC, oppD, oppF) (indirect effect)
- oppA group -> nagZ (indirect effect)
- blm -| beta-Lactam antibiotics

[Genes]
- nagZ (BAM5036_0174): N-acetylglucosaminidase lipoprotein [K01207; EC 3.2.1.52]
- oppA (BAM5036_1043): oligopeptide ABC transporter (binding lipoprotein) [K15580]
- oppB (BAM5036_1044): oligopeptide ABC transporter (permease) [K15581]
- oppC (BAM5036_1045): oligopeptide ABC transporter (permease) [K15582]
- oppD (BAM5036_1046): oligopeptide ABC transporter (ATP-binding protein) [K15583]
- oppF (BAM5036_1047): oligopeptide ABC transporter (ATP-binding protein) [K10823]
- penP (BAM5036_1114): beta-lactamase precursor [K17836; EC 3.5.2.6]
- bmrA (BAM5036_3120): efflux transporter (ATP-binding and permease protein) [K18104; EC 7.6.2.2]
- ponA (BAM5036_1974): peptidoglycan glycosyltransferase (penicillin-binding proteins 1A and 1B) [K05366; EC 2.4.99.28, 3.4.16.4]
- pbpF (BAM5036_0937): penicillin-binding protein 2C required for spore germination [K12555; EC 2.4.99.28, 3.4.16.4]
- blm (BAM5036_1086): Beta-lactamase 2 [K17837; EC 3.5.2.6]

The pathway described above: beta-Lactam resistance - Bacillus velezensis UCMB5036
KEGG pathway baml01501
Class: Human Diseases > Drug resistance: antimicrobial

The beta-lactam antibiotics are the most widely used group of antibiotics, which exert their effect by interfering with the structural crosslinking of peptidoglycans in bacterial cell walls. Over the past decades, a rapid increase in the number of beta-lactam-resistant clinical isolates is observed. Bacterial resistance to beta-lactam antibiotics can be achieved by any of the following strategies: producing inactivating enzymes called beta-lactamases, altering the beta-lactam targets of penicillin-binding proteins (PBPs), reducing transport of beta-lactams into the periplasmic space via changes in porins, and using the mechanisms for exclusion of beta-lactams by way of efflux pumps. Resistance may result from intrinsic properties of organisms, through gene mutations, and through plasmid- and transposon-specified genes.
